One subsystem of 2702.332 (emmamglass/bacterialvaginosis_interactions), a genome-scale metabolic model of Gardnerella vaginalis: 61 reactions.
The model file names no subsystems; reactions are grouped by the subsystem or pathway that their identifiers have in BiGG, VMH, KEGG or MetaCyc, so a group may be only a fragment of its pathway.

1. sphinganine 1-phosphate endoplasmic reticular transport
   Sphinganine 1-phosphate [extracellular] <-> Sphinganine 1-phosphate [cytosol]

2. fatty acid peroxisomal transport
   tetracosanoate [extracellular] <-> tetracosanoate [cytosol]

3. Acyl-[acyl-carrier-protein] transporter, mitochondrial
   Acetyl-ACP [extracellular] <-> Acetyl-ACP [cytosol]

4. Sulfite Reductase (methylmenaquinone)
   Sulfite [extracellular] + 3 methymenaquinol 7 [extracellular] <-> 3 methylmenaquinone 7 [cytosol] + 3 H2O [cytosol] + H2S [cytosol]

5. Co(III) Reductase: S. oneidensis
   methymenaquinol 7 [extracellular] + 2 Co3+ [extracellular] <-> 2 H+ [cytosol] + 2 Co2+ [cytosol] + methylmenaquinone 7 [cytosol]

6. citrate transport in via Co complex
   H+ [extracellular] + Citrate [extracellular] + Co2+ [extracellular] <-> H+ [cytosol] + Citrate [cytosol] + Co2+ [cytosol]

7. JM_Cre_733
   Oxaloacetate [extracellular] + H+ [extracellular] + Citrate [extracellular] <-> Citrate [cytosol] + Oxaloacetate [cytosol] + H+ [cytosol]

8. Fe (III) Reductase (methylmenaquinone 7: 2H per 2 e-)
   2 fe3 [extracellular] + methymenaquinol 7 [extracellular] <-> 2 H+ [cytosol] + 2 Fe2+ [cytosol] + methylmenaquinone 7 [cytosol]

9. Tetrathionate Reductase
   Tetrathionate [extracellular] + methymenaquinol 7 [extracellular] <-> 2 H2S2O3 [cytosol] + methylmenaquinone 7 [cytosol]

10. Dipeptide transport (ala-his)
   L-ala-L-his [extracellular] <-> L-ala-L-his [cytosol]

11. Dipeptide transport (met-ala)
   L-met-L-ala [extracellular] <-> L-met-L-ala [cytosol]

12. TRANS-RXN0-479.cp
   Selenite [extracellular] + H2O [extracellular] + ATP [cytosol] <-> ADP [cytosol] + Phosphate [cytosol] + H+ [cytosol] + Selenite [cytosol]

13. Mitochondrial thiamine pyrophosphate carrier 1
   TPP [extracellular] <-> TPP [cytosol]

14. TRANS-RXN0-480.cp
   Selenocysteine [extracellular] <-> Selenocysteine [cytosol]

15. D-alanyl-D-alanine (DalaDala) transport via diffusion (extracellular to periplasm)
   Ala-Ala [extracellular] <-> Ala-Ala [cytosol]

16. LalaDgluMdapDala (pentapeptide) transport via diffusion (extracellular to periplasm)
   L-alanine-D-glutamate-meso-2,6-diaminoheptanedioate-D-alanine [extracellular] <-> L-alanine-D-glutamate-meso-2,6-diaminoheptanedioate-D-alanine [cytosol]

17. Dipeptide transport (ala-gln)
   L-ala-L-gln [extracellular] <-> L-ala-L-gln [cytosol]

18. all-trans-Octaprenyl diphosphate
   Farnesylfarnesylgeraniol [extracellular] <-> Farnesylfarnesylgeraniol [cytosol]

19. catechol transport via diffusion ( periplasm)
   Catechol [extracellular] <-> Catechol [cytosol]

20. squalene endoplamic reticular transport
   Supraene [extracellular] <-> Supraene [cytosol]

21. magnesium transport in/out via permease (no H+), EC 1.A.35.-.-
   Mg [extracellular] <-> Mg [cytosol]

22. sulfate transport exchange via proton symport
   H+ [extracellular] + Sulfite [extracellular] <-> H+ [cytosol] + Sulfite [cytosol]

23. fructoselysine transporter via diffusion (extracellular)
   fructoselysine [extracellular] <-> fructoselysine [cytosol]

24. Fructoselysine transport via proton symport (periplasm)
   fructoselysine [extracellular] + H+ [extracellular] <-> H+ [cytosol] + fructoselysine [cytosol]

25. 5-Methyltetrahydrofolate mitochondrial transport via diffusion
   5-Methyltetrahydrofolate [extracellular] <-> 5-Methyltetrahydrofolate [cytosol]

26. L-Prolinylglycine transport via diffusion (extracellular to periplasm)
   L-Prolinylglycine [extracellular] <-> L-Prolinylglycine [cytosol]

27. Dipeptide transport (ala-leu)
   L-ala-L-leu [extracellular] <-> L-ala-L-leu [cytosol]

28. UDP-N-acetyl-D-glucosamine transport via diffusion (extracellular to periplasm)
   UDP-N-acetylglucosamine [extracellular] <-> UDP-N-acetylglucosamine [cytosol]

29. Transport of dethiobiotin, mitochondrial
   Dethiobiotin [extracellular] <-> Dethiobiotin [cytosol]

30. Intracellular_FADH2_transport
   FADH2 [extracellular] <-> FADH2 [cytosol]

31. farnesyl diphosphate transport (mitochondrial)
   Farnesyldiphosphate [extracellular] <-> Farnesyldiphosphate [cytosol]

32. Chloride/Proton Antiport
   2 Cl- [extracellular] + H+ [extracellular] <-> H+ [cytosol] + 2 Cl- [cytosol]

33. Acyl-[acyl-carrier-protein] transporter, mitochondrial
   hexadecanoyl-acp [extracellular] <-> hexadecanoyl-acp [cytosol]

34. -
   Malonyl-CoA [extracellular] <-> Malonyl-CoA [cytosol]

35. 3-methyl-2-oxobutanoate transport, diffusion, mitochondrial
   3-Methyl-2-oxobutanoate [extracellular] <-> 3-Methyl-2-oxobutanoate [cytosol]

36. Oxaloacetate Decarboxylase (na pump)
   Oxaloacetate [extracellular] + H+ [extracellular] + 2 Na+ [extracellular] <-> CO2 [cytosol] + Pyruvate [cytosol] + 2 Na+ [cytosol]

37. Trans-Rxnavi-26433.Ce.Brachyexp.Cpd0-1133_Cpd0-1133
   Celloheptaose [extracellular] <-> Celloheptaose [cytosol]

38. manganese transport in via permease (no H+)
   Mn2+ [extracellular] <-> Mn2+ [cytosol]

39. 3-Methyl-2-oxopentanoate transport, diffusion, mitochondrial
   3MOP [extracellular] <-> 3MOP [cytosol]

40. fatty acid peroxisomal transport via ABC system
   Tetradecenoyl-CoA [extracellular] + H2O [extracellular] + ATP [cytosol] <-> ADP [cytosol] + Phosphate [cytosol] + H+ [cytosol] + Tetradecenoyl-CoA [cytosol]

41. calcium (Ca+2) transport via diffusion (extracellular to periplasm)
   Ca2+ [extracellular] <-> Ca2+ [cytosol]

42. dAMP transport via diffusion (extracellular to periplasm)
   dAMP [extracellular] <-> dAMP [cytosol]

43. Cotransport of L-leucine and H+
   2 H+ [extracellular] + 2 L-Leucine [extracellular] <-> 2 H+ [cytosol] + 2 L-Leucine [cytosol]

44. Cotransport of L-serine and H+
   2 L-Serine [extracellular] + 2 H+ [extracellular] <-> 2 L-Serine [cytosol] + 2 H+ [cytosol]

45. Cotransport of L-phenylalanine and H+
   2 L-Phenylalanine [extracellular] + 2 H+ [extracellular] <-> 2 L-Phenylalanine [cytosol] + 2 H+ [cytosol]

46. Trans-Rxnbwi-115637.Ce.Maizeexp.Trp_Trp, EC 2.A.3.1.-
   L-Tryptophan [extracellular] + H+ [extracellular] <-> L-Tryptophan [cytosol] + H+ [cytosol]

47. Cotransport of L-glycine and H+
   2 Glycine [extracellular] + 2 H+ [extracellular] <-> 2 Glycine [cytosol] + 2 H+ [cytosol]

48. Cotransport of L-methionine and H+
   2 L-Methionine [extracellular] + 2 H+ [extracellular] <-> 2 L-Methionine [cytosol] + 2 H+ [cytosol]

49. Aspartate:Na+ symporter
   L-Aspartate [extracellular] + Na+ [extracellular] <-> L-Aspartate [cytosol] + Na+ [cytosol]

50. -
   L-Glutamate [extracellular] + L-Proline [extracellular] <-> L-Glutamate [cytosol] + L-Proline [cytosol]

51. Trans-Rxnbwi-115637.Ce.Maizeexp.Ile_Ile
   H+ [extracellular] + L-Isoleucine [extracellular] <-> H+ [cytosol] + L-Isoleucine [cytosol]

52. L-Lysine Transport Out Via Proton Antiport Reversible
   L-Lysine [extracellular] + H+ [extracellular] <-> L-Lysine [cytosol] + H+ [cytosol]

53. Cotransport of L-histidine and H+
   2 H+ [extracellular] + 2 L-Histidine [extracellular] <-> 2 H+ [cytosol] + 2 L-Histidine [cytosol]

54. ATP phosphohydrolase (polar-amino-acid-importing), EC 3.6.3.21
   H2O [extracellular] + ATP [cytosol] + L-Tyrosine [extracellular] -> ADP [cytosol] + Phosphate [cytosol] + H+ [cytosol] + L-Tyrosine [cytosol]

55. D-Glucose Transport Via Pep:Pyr Pts
   D-Glucose [extracellular] + Phosphoenolpyruvate [cytosol] -> Pyruvate [cytosol] + D-glucose-6-phosphate [cytosol]

56. Cotransport of L-alanine and H+
   2 L-Alanine [extracellular] + 2 H+ [extracellular] <-> 2 L-Alanine [cytosol] + 2 H+ [cytosol]

57. L-threonine transport via diffusion (extracellular to periplasm)
   L-Threonine [extracellular] <-> L-Threonine [cytosol]

58. L-Valine Transport In Via Sodium Symport
   L-Valine [extracellular] + Na+ [extracellular] <-> L-Valine [cytosol] + Na+ [cytosol]

59. L-asparagine transport via ABC system (periplasm), EC 3.6.3.21
   H2O [extracellular] + ATP [cytosol] + L-Asparagine [extracellular] -> ADP [cytosol] + Phosphate [cytosol] + H+ [cytosol] + L-Asparagine [cytosol]

60. Cotransport of L-cysteine and H+
   2 H+ [extracellular] + 2 L-Cysteine [extracellular] <-> 2 H+ [cytosol] + 2 L-Cysteine [cytosol]

61. sodium independent glutamine/arginine exchange
   L-Arginine [extracellular] + L-Glutamine [extracellular] <-> L-Arginine [cytosol] + L-Glutamine [cytosol]

Subsystem: Transport